adlupulone and adhumulone biosynthesis in an organism or community that the file does not name
Subsystem of L_lactis_NZ9000 (DriesClose/Validation-PaRMMoSaHN), a genome-scale metabolic model of an organism or community that the file does not name. It holds 3 reactions.

reaction | equation | compartment | EC | gene rule | PMID
Acetate:CoA ligase (AMP-forming) | ATP + CoA + Acetate => PPi + H+ + AMP + Acetyl-CoA | cytosol | 6.2.1.1 | - | -
ATP:acetate adenylyltransferase | ATP + Acetate => PPi + Acetyl adenylate | cytosol | 6.2.1.1 | - | -
acetyl adenylate:CoA acetyltransferase | CoA + Acetyl adenylate => H+ + AMP + Acetyl-CoA | cytosol | 6.2.1.1 | - | -